Gut microbiome atlas model msp_1794: Pantothenate and CoA biosynthesis
Organism: Haemophilus paraphrohaemolyticus (metagenomic species pangenome msp_1794)
12 reactions.
The model file names no subsystems; reactions are grouped by the subsystem or pathway that their identifiers have in BiGG, VMH, KEGG or MetaCyc, so a group may be only a fragment of its pathway.

- 2 Pyruvate + H+ -> CO2 + ALCTT in the cytosol. 2-Acetolactate pyruvate-lyase (carboxylating) (EC 2.2.1.6, 4.1.3.18), no gene assigned.
- NADPH + H+ + ALCTT -> NADP + 2,3-Dihydroxy-isovalerate in the cytosol. 2,3-Dihydroxy-3-methylbutanoate:NADP+ oxidoreductase (isomerizing) (EC 1.1.1.86), no gene assigned.
- 2,3-Dihydroxy-isovalerate -> H2O + 3-Methyl-2-oxobutanoate in the cytosol. 2,3-Dihydroxy-3-methylbutanoate hydro-lyase (EC 4.2.1.9), no gene assigned.
- ATP + Pantetheine -> ADP + Phosphopantetheine in the cytosol. ATP:pantothenate 4'-phosphotransferase (EC 2.7.1.33, 2.7.1.34), no gene assigned.
- ATP + Phosphopantetheine <-> PPi + Dephospho-CoA in the cytosol. ATP:pantetheine-4'-phosphate adenylyltransferase (EC 2.7.7.3), no gene assigned.
- ATP + Dephospho-CoA -> ADP + CoA in the cytosol. ATP:dephospho-CoA 3'-phosphotransferase (EC 2.7.1.24), no gene assigned.
- H2O + Dephospho-CoA -> AMP + Phosphopantetheine in the cytosol. Dephospho-CoA nucleotidohydrolase (EC 3.6.1.9), no gene assigned.
- ATP + N-Pantothenoylcysteine <-> ADP + (R)-4'-Phosphopantothenoyl-L-cysteine in the cytosol. ATP:pantothenate 4'-phosphotransferase (EC 2.7.1.33), no gene assigned.
- H+ + (R)-4'-Phosphopantothenoyl-L-cysteine -> CO2 + Phosphopantetheine in the cytosol. N-[(R)-4'-Phosphopantothenoyl]-L-cysteine carboxy-lyase (EC 4.1.1.36), no gene assigned.
- CoA + apo-ACP -> Adenosine 3-5-bisphosphate + ACP in the cytosol. CoA:apo-[acyl-carrier-protein] pantetheinephosphotransferase (EC 2.7.8.7), no gene assigned.
- ATP + PAN -> ADP + 4-phosphopantothenate in the cytosol. ATP:pantothenate 4'-phosphotransferase (EC 2.7.1.33), no gene assigned.
- CTP + L-Cysteine + 4-phosphopantothenate -> PPi + CMP + (R)-4'-Phosphopantothenoyl-L-cysteine in the cytosol. phosphopantothenate-cysteine ligase (EC 6.3.2.5), no gene assigned.